Pathway: Degradation of aromatic compounds - Blastomonas fulva
KEGG pathway bfw01220
Organism: Blastomonas fulva (Prokaryotes > Bacteria > Alphaproteobacteria > Blastomonas)
The steps and any description are KEGG's general ones. This genome's genes are matched to them by orthology.
Class: Pathway map

Catechol ortho-cleavage, catechol => 3-oxoadipate (module M00568, complete in this genome)
(1) Catechol => cis,cis-Muconate. Catechol + Oxygen <=> cis,cis-Muconate (R00817, EC 1.13.11.1). Catalysed by catechol 1,2-dioxygenase: B5J99_01005.
(2) cis,cis-Muconate <=> (S)-5-Oxo-2,5-dihydrofuran-2-acetate (R06989, EC 5.5.1.1). Catalysed by muconate cycloisomerase: B5J99_01015.
(3) (S)-5-Oxo-2,5-dihydrofuran-2-acetate <=> 2-Oxo-2,3-dihydrofuran-5-acetate (R06990, EC 5.3.3.4). Catalysed by muconolactone D-isomerase: B5J99_01010.
(4) 2-Oxo-2,3-dihydrofuran-5-acetate => 3-Oxoadipate. 2-Oxo-2,3-dihydrofuran-5-acetate + H2O <=> 3-Oxoadipate (R02991, EC 3.1.1.24). Catalysed by 3-oxoadipate enol-lactonase: B5J99_00975.

Benzoate degradation, benzoate => catechol / methylbenzoate => methylcatechol (module M00551, partly present)
(1) Benzoate => (1R,6S)-1,6-Dihydroxycyclohexa-2,4-diene-1-carboxylate. Benzoate + NADH + H+ + Oxygen <=> (1R,6S)-1,6-Dihydroxycyclohexa-2,4-diene-1-carboxylate + NAD+ (R05621, EC 1.14.12.10). Catalysed by benzoate/toluate 1,2-dioxygenase subunit alpha: B5J99_01000, B5J99_08175; benzoate/toluate 1,2-dioxygenase subunit beta: B5J99_00995, B5J99_08180.
(2) (1R,6S)-1,6-Dihydroxycyclohexa-2,4-diene-1-carboxylate => Catechol. (1R,6S)-1,6-Dihydroxycyclohexa-2,4-diene-1-carboxylate + NAD+ <=> Catechol + NADH + CO2 + H+ (R00813, EC 1.3.1.25). Catalysed by dihydroxycyclohexadiene carboxylate dehydrogenase: benD (B5J99_00990).
(3) New starting compound: Toluate => cis-1,2-Dihydroxy-4-methylcyclohexa-3,5-diene-1-carboxylate. Toluate + Oxygen + NADH + H+ <=> cis-1,2-Dihydroxy-4-methylcyclohexa-3,5-diene-1-carboxylate + NAD+ (R05290, EC 1.14.12.-). Catalysed by benzoate/toluate 1,2-dioxygenase subunit alpha: B5J99_01000, B5J99_08175; benzoate/toluate 1,2-dioxygenase subunit beta: B5J99_00995, B5J99_08180.
(4) cis-1,2-Dihydroxy-4-methylcyclohexa-3,5-diene-1-carboxylate => 4-Methylcatechol. cis-1,2-Dihydroxy-4-methylcyclohexa-3,5-diene-1-carboxylate + NAD+ <=> 4-Methylcatechol + CO2 + NADH + H+ (R05292, EC 1.3.1.67). Catalysed by dihydroxycyclohexadiene carboxylate dehydrogenase: benD.
(5) New starting compound: o-Toluate => 1,2-Dihydroxy-6-methylcyclohexa-3,5-dienecarboxylate. o-Toluate + Oxygen + NADH + H+ <=> 1,2-Dihydroxy-6-methylcyclohexa-3,5-dienecarboxylate + NAD+ (R05428, EC 1.14.12.-). Catalysed by benzoate/toluate 1,2-dioxygenase subunit alpha: B5J99_01000, B5J99_08175; benzoate/toluate 1,2-dioxygenase subunit beta: B5J99_00995, B5J99_08180.
(6) 1,2-Dihydroxy-6-methylcyclohexa-3,5-dienecarboxylate => 2,3-Dihydroxytoluene. 1,2-Dihydroxy-6-methylcyclohexa-3,5-dienecarboxylate + NAD+ <=> 2,3-Dihydroxytoluene + NADH + CO2 + H+ (R05314, EC 1.3.1.68). Catalysed by dihydroxycyclohexadiene carboxylate dehydrogenase: benD.
(7) New starting compound: m-Methylbenzoate => 1,6-Dihydroxy-5-methylcyclohexa-2,4-dienecarboxylate. m-Methylbenzoate + NADH + Oxygen + H+ <=> 1,6-Dihydroxy-5-methylcyclohexa-2,4-dienecarboxylate + NAD+ (R05665, EC 1.14.12.-). Catalysed by benzoate/toluate 1,2-dioxygenase subunit alpha: B5J99_01000, B5J99_08175; benzoate/toluate 1,2-dioxygenase subunit beta: B5J99_00995, B5J99_08180.
(8) 1,6-Dihydroxy-5-methylcyclohexa-2,4-dienecarboxylate => 2,3-Dihydroxytoluene. 1,6-Dihydroxy-5-methylcyclohexa-2,4-dienecarboxylate + NAD+ <=> 2,3-Dihydroxytoluene + CO2 + NADH + H+ (R05309, EC 1.3.1.-). Catalysed by dihydroxycyclohexadiene carboxylate dehydrogenase: benD.

Further reactions
  2-Hydroxymuconate <=> gamma-Oxalocrotonate (R03966, EC 5.3.2.6). Catalysed by 4-oxalocrotonate tautomerase: B5J99_01320.
  2-Hydroxy-2,4-pentadienoate => 4-Hydroxy-2-oxopentanoate. 2-Hydroxy-2,4-pentadienoate + H2O <=> 4-Hydroxy-2-oxopentanoate (R02601, EC 4.2.1.80). Catalysed by 2-keto-4-pentenoate hydratase: B5J99_07390.
  2-Hydroxy-5-methyl-cis,cis-muconate <=> 2-Oxo-5-methyl-cis-muconate (R05389, EC 5.3.2.6). Catalysed by 4-oxalocrotonate tautomerase: B5J99_01320.
  trans-Cinnamate => cis-3-(3-Carboxyethenyl)-3,5-cyclohexadiene-1,2-diol. trans-Cinnamate + Oxygen + NADH + H+ <=> cis-3-(3-Carboxyethenyl)-3,5-cyclohexadiene-1,2-diol + NAD+ (R06783, EC 1.14.12.19). Catalysed by 3-phenylpropionate/trans-cinnamate dioxygenase ferredoxin reductase component: B5J99_10815; 3-phenylpropionate/trans-cinnamate dioxygenase ferredoxin component: B5J99_04600, B5J99_12850.
  trans-3-Hydroxycinnamate => trans-2,3-Dihydroxycinnamate. trans-3-Hydroxycinnamate + Oxygen + NADH + H+ <=> trans-2,3-Dihydroxycinnamate + H2O + NAD+ (R06787, EC 1.14.13.127). Catalysed by 3-(3-hydroxy-phenyl)propionate hydroxylase: B5J99_06510.
  2-Hydroxy-5-carboxymethylmuconate semialdehyde => 5-Carboxymethyl-2-hydroxymuconate. 2-Hydroxy-5-carboxymethylmuconate semialdehyde + NAD+ + H2O <=> 5-Carboxymethyl-2-hydroxymuconate + NADH + H+ (R04418, EC 1.1.1.312). Catalysed by 2-hydroxy-4-carboxymuconate semialdehyde hemiacetal dehydrogenase: B5J99_08420.
  2-Hydroxycyclohexane-1-carbonyl-CoA => 2-Oxocyclohexane-1-carbonyl-CoA. 2-Hydroxycyclohexane-1-carbonyl-CoA + NAD+ <=> 2-Oxocyclohexane-1-carbonyl-CoA + NADH + H+ (R05582, EC 1.1.1.-). Catalysed by 2-hydroxycyclohexanecarboxyl-CoA dehydrogenase: B5J99_12955.
  4-Methylcatechol => 3-Methyl-cis,cis-hexadienedioate. 4-Methylcatechol + Oxygen <=> 3-Methyl-cis,cis-hexadienedioate (R05299, EC 1.13.11.1). Catalysed by catechol 1,2-dioxygenase: B5J99_01005.
  3-Methyl-cis,cis-hexadienedioate <=> 3-Methylmuconolactone (R09229, EC 5.5.1.1). Catalysed by muconate cycloisomerase: B5J99_01015.
  Toluate => cis-1,2-Dihydroxy-4-methylcyclohexa-3,5-diene-1-carboxylate. Toluate + Oxygen + NADPH + H+ <=> cis-1,2-Dihydroxy-4-methylcyclohexa-3,5-diene-1-carboxylate + NADP+ (R05291, EC 1.14.12.-). Catalysed by benzoate/toluate 1,2-dioxygenase subunit alpha: B5J99_01000, B5J99_08175; benzoate/toluate 1,2-dioxygenase subunit beta: B5J99_00995, B5J99_08180.
  cis-1,2-Dihydroxy-4-methylcyclohexa-3,5-diene-1-carboxylate => 4-Methylcatechol. cis-1,2-Dihydroxy-4-methylcyclohexa-3,5-diene-1-carboxylate + NADP+ <=> 4-Methylcatechol + CO2 + NADPH + H+ (R05293, EC 1.3.1.67). Catalysed by dihydroxycyclohexadiene carboxylate dehydrogenase: benD.
  2-Carboxy-2,5-dihydro-5-oxofuran-2-acetate => 2-Oxo-2,3-dihydrofuran-5-acetate. 2-Carboxy-2,5-dihydro-5-oxofuran-2-acetate <=> 2-Oxo-2,3-dihydrofuran-5-acetate + CO2 (R03470, EC 4.1.1.44). Catalysed by 4-carboxymuconolactone decarboxylase: B5J99_13310.
  4-Hydroxybenzoate => 3,4-Dihydroxybenzoate. 4-Hydroxybenzoate + Oxygen + NADPH + H+ <=> 3,4-Dihydroxybenzoate + NADP+ + H2O (R01298, EC 1.14.13.2). Catalysed by p-hydroxybenzoate 3-monooxygenase: B5J99_08425.
  Benzoate => (1R,6S)-1,6-Dihydroxycyclohexa-2,4-diene-1-carboxylate. Benzoate + NADPH + H+ + Oxygen <=> (1R,6S)-1,6-Dihydroxycyclohexa-2,4-diene-1-carboxylate + NADP+ (R05622, EC 1.14.12.10). Catalysed by benzoate/toluate 1,2-dioxygenase subunit alpha: B5J99_01000, B5J99_08175; benzoate/toluate 1,2-dioxygenase subunit beta: B5J99_00995, B5J99_08180.
  2-Hydroxy-5-carboxymethylmuconate semialdehyde => 5-Carboxymethyl-2-hydroxymuconate. 2-Hydroxy-5-carboxymethylmuconate semialdehyde + NADP+ + H2O <=> 5-Carboxymethyl-2-hydroxymuconate + NADPH + H+ (R04419, EC 1.1.1.312). Catalysed by 2-hydroxy-4-carboxymuconate semialdehyde hemiacetal dehydrogenase: B5J99_08420.
  Cyclohexanone => epsilon-Caprolactone. Cyclohexanone + Oxygen + NADPH + H+ <=> epsilon-Caprolactone + NADP+ + H2O (R02231, EC 1.14.13.22). Catalysed by cyclohexanone monooxygenase: B5J99_13040.
  epsilon-Caprolactone => 6-Hydroxyhexanoic acid. epsilon-Caprolactone + H2O <=> 6-Hydroxyhexanoic acid (R03751, EC 3.1.1.17). Catalysed by gluconolactonase: B5J99_15725.
  3-(3-Hydroxyphenyl)propanoic acid => 3-(2,3-Dihydroxyphenyl)propanoate. 3-(3-Hydroxyphenyl)propanoic acid + Oxygen + NADH + H+ <=> 3-(2,3-Dihydroxyphenyl)propanoate + H2O + NAD+ (R06786, EC 1.14.13.127). Catalysed by 3-(3-hydroxy-phenyl)propionate hydroxylase: B5J99_06510.
  Phenylpropanoate => cis-3-(Carboxy-ethyl)-3,5-cyclo-hexadiene-1,2-diol. Phenylpropanoate + Oxygen + NADH + H+ <=> cis-3-(Carboxy-ethyl)-3,5-cyclo-hexadiene-1,2-diol + NAD+ (R06782, EC 1.14.12.19). Catalysed by 3-phenylpropionate/trans-cinnamate dioxygenase ferredoxin reductase component: B5J99_10815; 3-phenylpropionate/trans-cinnamate dioxygenase ferredoxin component: B5J99_04600, B5J99_12850.
  1-Hydroxymethylnaphthalene => 1-Naphthaldehyde. 1-Hydroxymethylnaphthalene + NAD+ <=> 1-Naphthaldehyde + NADH + H+ (R06917, EC 1.1.1.1). Catalysed by S-(hydroxymethyl)glutathione dehydrogenase / alcohol dehydrogenase: B5J99_05185, B5J99_14935.
  (2-Naphthyl)methanol => 2-Naphthaldehyde. (2-Naphthyl)methanol + NAD+ <=> 2-Naphthaldehyde + NADH + H+ (R06927, EC 1.1.1.1). Catalysed by S-(hydroxymethyl)glutathione dehydrogenase / alcohol dehydrogenase: B5J99_05185, B5J99_14935.
  2-Fluorobenzoate => 6-Fluorocyclohexadiene-cis,cis-1,2-diol-1-carboxylate. 2-Fluorobenzoate + NADH + H+ + Oxygen <=> 6-Fluorocyclohexadiene-cis,cis-1,2-diol-1-carboxylate + NAD+ (R08101, EC 1.14.12.10). Catalysed by benzoate/toluate 1,2-dioxygenase subunit alpha: B5J99_01000, B5J99_08175; benzoate/toluate 1,2-dioxygenase subunit beta: B5J99_00995, B5J99_08180.
  3-Fluorobenzoate => 5-Fluorocyclohexadiene-cis,cis-1,2-diol-1-carboxylate. 3-Fluorobenzoate + NADH + H+ + Oxygen <=> 5-Fluorocyclohexadiene-cis,cis-1,2-diol-1-carboxylate + NAD+ (R08109, EC 1.14.12.10). Catalysed by benzoate/toluate 1,2-dioxygenase subunit alpha: B5J99_01000, B5J99_08175; benzoate/toluate 1,2-dioxygenase subunit beta: B5J99_00995, B5J99_08180.
  5-Fluorocyclohexadiene-cis,cis-1,2-diol-1-carboxylate => 4-Fluorocatechol. 5-Fluorocyclohexadiene-cis,cis-1,2-diol-1-carboxylate + NAD+ <=> 4-Fluorocatechol + NADH + CO2 + H+ (R08112, EC 1.3.1.25). Catalysed by dihydroxycyclohexadiene carboxylate dehydrogenase: benD.
  4-Fluorobenzoate => 4-Fluorocyclohexadiene-cis,cis-1,2-diol-1-carboxylate. 4-Fluorobenzoate + NADH + H+ + Oxygen <=> 4-Fluorocyclohexadiene-cis,cis-1,2-diol-1-carboxylate + NAD+ (R08110, EC 1.14.12.10). Catalysed by benzoate/toluate 1,2-dioxygenase subunit alpha: B5J99_01000, B5J99_08175; benzoate/toluate 1,2-dioxygenase subunit beta: B5J99_00995, B5J99_08180.
  4-Fluorocyclohexadiene-cis,cis-1,2-diol-1-carboxylate => 4-Fluorocatechol. 4-Fluorocyclohexadiene-cis,cis-1,2-diol-1-carboxylate + NAD+ <=> 4-Fluorocatechol + NADH + CO2 + H+ (R08113, EC 1.3.1.25). Catalysed by dihydroxycyclohexadiene carboxylate dehydrogenase: benD.

Modules complete in this genome
  Catechol ortho-cleavage, catechol => 3-oxoadipate (M00568)
